2-methylcitrate cycle I in an organism or community that the file does not name
Subsystem of MAG4 (Sahak212/metabolic_models), a genome-scale metabolic model of an organism or community that the file does not name. It holds 3 reactions and 1 gene.

reaction | equation | compartment | EC | gene rule | PMID
rxn00674_c0: Propanoate:CoA ligase (AMP-forming) | ATP + CoA + Propionate => PPi + H+ + AMP + Propionyl-CoA | cytosol | 6.2.1.17 | contig_4_1006699_1008615 | -
rxn00986_c0: ATP:propanoate adenylyltransferase | ATP + Propionate => PPi + Propionyladenylate | cytosol | 6.2.1.17 | contig_4_1006699_1008615 | -
rxn00675_c0: Propionyladenylate:CoA propionyltransferase | CoA + Propionyladenylate => H+ + AMP + Propionyl-CoA | cytosol | 6.2.1.17 | contig_4_1006699_1008615 | -